Citrate cycle (TCA cycle) in an organism or community that the file does not name
Subsystem of LR_RA_Cellulose (itsamit/BovineGut), a genome-scale metabolic model of an organism or community that the file does not name. It holds 19 reactions and 7 genes.
The model file names no subsystems; reactions are grouped by the subsystem or pathway that their identifiers have in BiGG, VMH, KEGG or MetaCyc, so a group may be only a fragment of its pathway.

- NADP + Isocitrate <-> NADPH + H+ + Oxalosuccinate in the c0ra. Isocitrate:NADP+ oxidoreductase (decarboxylating) (EC 1.1.1.42), encoded by fig|6666666.1104744.peg.3369.
- Oxalosuccinate + H+ -> 2-Oxoglutarate + CO2 in the c0ra. oxalosuccinate carboxy lyase 2 oxoglutarate forming (EC 1.1.1.42, 4.1.1.-), encoded by fig|6666666.1104744.peg.3369.
- Isocitrate <-> cis-Aconitate + H2O in the c0ra. isocitrate hydro lyase cis aconitate forming (EC 4.2.1.3), encoded by (fig|6666666.1104744.peg.3364) and unknown gene.
- Citrate <-> H2O + cis-Aconitate in the c0ra. citrate hydro lyase cis aconitate forming (EC 4.2.1.3, 4.2.1.4), encoded by (fig|6666666.1104744.peg.3364) and unknown gene.
- ATP + CoA + Succinate <-> ADP + Phosphate + Succinyl-CoA in the c0ra. Succinate:CoA ligase (ADP-forming) (EC 6.2.1.5), no gene assigned.
- Succinate + Q <-> Fumarate + QH2 in the c0ra. Succinate:ubiquinone oxidoreductase (EC 1.3.5.1), no gene assigned.
- L-Malate <-> H2O + Fumarate in the c0ra. (S)-malate hydro-lyase (fumarate-forming) (EC 4.2.1.2), no gene assigned.
- NAD + L-Malate <-> NADH + Oxaloacetate + H+ in the c0ra. (S)-malate:NAD+ oxidoreductase (EC 1.1.1.299, 1.1.1.37), no gene assigned.
- H2O + Acetyl-CoA + Oxaloacetate -> CoA + H+ + Citrate in the c0ra. acetyl CoA oxaloacetate C acetyltransferase thioester hydrolysing (EC 2.3.3.1, 2.3.3.16, 2.3.3.3), encoded by fig|6666666.1104744.peg.595 or fig|6666666.1104744.peg.2266.
- NADP + Isocitrate <-> NADPH + H+ + Oxalosuccinate in the c0lr. Isocitrate:NADP+ oxidoreductase (decarboxylating) (EC 1.1.1.42), encoded by fig|6666666.1104740.peg.2104.
- Oxalosuccinate + H+ -> 2-Oxoglutarate + CO2 in the c0lr. oxalosuccinate carboxy lyase 2 oxoglutarate forming (EC 1.1.1.42, 4.1.1.-), encoded by fig|6666666.1104740.peg.2104.
- Isocitrate <-> cis-Aconitate + H2O in the c0lr. isocitrate hydro lyase cis aconitate forming (EC 4.2.1.3), encoded by (fig|6666666.1104740.peg.2106) and unknown gene.
- Citrate <-> H2O + cis-Aconitate in the c0lr. citrate hydro lyase cis aconitate forming (EC 4.2.1.3, 4.2.1.4), encoded by (fig|6666666.1104740.peg.2106) and unknown gene.
- ATP + Pyruvate + H2CO3 -> ADP + Phosphate + Oxaloacetate + H+ in the c0lr. Pyruvate:carbon-dioxide ligase (ADP-forming) (EC 6.4.1.1), no gene assigned.
- H2O + Acetyl-CoA + Oxaloacetate -> CoA + H+ + Citrate in the c0lr. acetyl CoA oxaloacetate C acetyltransferase thioester hydrolysing (EC 2.3.3.1, 2.3.3.16, 2.3.3.3), encoded by fig|6666666.1104740.peg.2105.
- NAD + L-Malate <-> NADH + Oxaloacetate + H+ in the c0lr. (S)-malate:NAD+ oxidoreductase (EC 1.1.1.299, 1.1.1.37), no gene assigned.
- ATP + CoA + Succinate <-> ADP + Phosphate + Succinyl-CoA in the c0lr. Succinate:CoA ligase (ADP-forming) (EC 6.2.1.5), no gene assigned.
- Q + Succinate <-> QH2 + Fumarate in the c0lr. Succinate:ubiquinone oxidoreductase (EC 1.3.5.1), no gene assigned.
- L-Malate <-> H2O + Fumarate in the c0lr. (S)-malate hydro-lyase (fumarate-forming) (EC 4.2.1.2), no gene assigned.